Path2Models BMID000000142230: Starch and sucrose metabolism
Organism: Sinorhizobium meliloti (strain BL225C)
27 reactions and 31 genes.
The model assigns no subsystems; reactions are grouped by the KEGG pathway of their KEGG reaction, so a group may be only a fragment of its pathway. Arrows are two-way because the pipeline did not curate directions.

- beta-D-fructofuranose 6-phosphate(2-) ⇌ alpha-D-glucose 6-phosphate(2-) in the intracellular. alpha-D-Glucose 6-phosphate ketol-isomerase (EC 5.3.1.9), encoded by SinmeB_0118 or SinmeB_2384 or SinmeB_3523.
- alpha-D-glucose 6-phosphate(2-) ⇌ alpha-D-glucose 1-phosphate(2-) in the intracellular. alpha-D-Glucose 1-phosphate 1,6-phosphomutase (EC 5.4.2.10, 5.4.2.2, 5.4.2.5, 5.4.2.6, 5.4.2.8), encoded by SinmeB_2676 or SinmeB_3994.
- H(+) + diphosphate(3-) + UDP-D-glucose(2-) ⇌ H(+) + UTP (3-) + alpha-D-glucose 1-phosphate(2-) in the intracellular. UTP:alpha-D-glucose-1-phosphate uridylyltransferase (EC 2.7.7.9), encoded by SinmeB_2638 or SinmeB_3586.
- H2O + UDP-D-glucose(2-) ⇌ 2 H(+) + UMP(2-) + alpha-D-glucose 1-phosphate(2-) in the intracellular. UDP-glucose glucophosphohydrolase (EC 3.6.1.45, 3.6.1.8, 3.6.1.9), encoded by SinmeB_1097.
- H(+) + diphosphate(3-) + CDP-D-glucose(2-) ⇌ H(+) + CTP(3-) + alpha-D-glucose 1-phosphate(2-) in the intracellular. CTP:alpha-D-glucose-1-phosphate cytidylyltransferase (EC 2.7.7.33), encoded by SinmeB_4014 or SinmeB_4981.
- H(+) + ATP + alpha-D-glucose 1-phosphate(2-) ⇌ diphosphate(3-) + ADP-D-glucose in the intracellular. ATP:alpha-D-glucose-1-phosphate adenylyltransferase (EC 2.7.7.27), encoded by SinmeB_2674.
- linear maltodextrin + ADP ⇌ ADP-D-glucose + linear maltodextrin in the intracellular. ADP-glucose:1,4-alpha-D-glucan 4-alpha-D-glucosyltransferase (EC 2.4.1.21), encoded by SinmeB_2675 or SinmeB_4817.
- linear maltodextrin ⇌ starch in the intracellular. 1,4-alpha-D-Glucan:1,4-alpha-D-glucan 6-alpha-D-(1,4-alpha-D-glucano)-transferase (EC 2.4.1.18), encoded by SinmeB_2673.
- starch ⇌ starch + H2O in the intracellular. 1,4-alpha-D-Glucan glucanohydrolase (EC 3.2.1.1), encoded by SinmeB_4566.
- starch + H2O ⇌ starch + alpha-D-glucose in the intracellular. 1,4-alpha-D-Glucan glucohydrolase (EC 3.2.1.10, 3.2.1.3), encoded by SinmeB_5936.
- linear maltodextrin + alpha-D-glucose 1-phosphate(2-) ⇌ starch + phosphate in the intracellular. 1,4-alpha-D-Glucan:orthophosphate alpha-D-glucosyltransferase (EC 2.4.1.1), encoded by SinmeB_2672.
- alpha,alpha-trehalose ⇌ starch in the intracellular. R09995, encoded by SinmeB_2677 or SinmeB_4749 or SinmeB_4951.
- H(+) + alpha-D-glucose 6-phosphate(2-) + ADP ⇌ ATP + alpha-D-glucose in the intracellular. ATP:alpha-D-glucose 6-phosphotransferase (EC 2.7.1.1, 2.7.1.2), encoded by SinmeB_3266.
- sucrose + H2O ⇌ beta-D-fructofuranose + alpha-D-glucose in the intracellular. sucrose alpha-glucohydrolase (EC 3.2.1.20, 3.2.1.21, 3.2.1.22, 3.2.1.26, 3.2.1.48), encoded by SinmeB_0305 or SinmeB_2233.
- H2O + D-glucoside ⇌ a primary alcohol + alpha-D-glucose in the intracellular. D-Glucoside glucohydrolase (EC 3.2.1.21), encoded by SinmeB_2720.
- maltose + H2O ⇌ 2 alpha-D-glucose in the intracellular. maltose glucohydrolase (EC 3.2.1.20), encoded by SinmeB_0305 or SinmeB_2233.
- H2O + alpha-D-glucose 6-phosphate(2-) ⇌ phosphate + alpha-D-glucose in the intracellular. alpha-D-Glucose 6-phosphate phosphohydrolase (EC 3.1.3.9), encoded by SinmeB_3266.
- H(+) + ADP + beta-D-fructofuranose 6-phosphate(2-) ⇌ beta-D-fructofuranose + ATP in the intracellular. ATP:D-fructose 6-phosphotransferase (EC 2.7.1.1, 2.7.1.4), encoded by SinmeB_0117 or SinmeB_2811.
- maltose ⇌ D-glucopyranose + linear maltodextrin in the intracellular. 1,4-alpha-D-Glucan:1,4-alpha-D-glucan 4-alpha-D-glycosyltransferase (EC 2.4.1.25), encoded by SinmeB_0305 or SinmeB_2233.
- H(+) + UDP + alpha,alpha-trehalose 6-phosphate(2-) ⇌ alpha-D-glucose 6-phosphate(2-) + UDP-D-glucose(2-) in the intracellular. UDPglucose:D-glucose-6-phosphate 1-alpha-D-glucosyltransferase (EC 2.4.1.15), encoded by SinmeB_5530.
- H2O + UDP-D-glucose(2-) + 2 NAD(+) ⇌ 3 H(+) + 2 NADH(2-) + UDP-alpha-D-glucuronate(3-) in the intracellular. UDP-glucose:NAD+ 6-oxidoreductase (EC 1.1.1.22), encoded by SinmeB_0704.
- UDP-alpha-D-galacturonate ⇌ UDP-alpha-D-glucuronate(3-) in the intracellular. UDP-glucuronate 4-epimerase (EC 5.1.3.6), encoded by SinmeB_0705.
- UDP + Cellulose ⇌ UDP-D-glucose(2-) + Cellulose in the intracellular. UDP-glucose:glycogen 4-alpha-D-glucosyltransferase (EC 2.4.1.12), encoded by SinmeB_4283.
- H2O + Cellulose ⇌ beta-D-glucose + Cellulose in the intracellular. 1,4-beta-D-Glucan glucohydrolase (EC 3.2.1.21), encoded by SinmeB_2720.
- H2O + cellobiose ⇌ 2 beta-D-glucose in the intracellular. cellobiose glucohydrolase (EC 3.2.1.21), encoded by SinmeB_2720.
- alpha,alpha-trehalose ⇌ maltose in the intracellular. Maltose alpha-D-glucosylmutase (EC 5.4.99.16, 5.4.99.6), encoded by SinmeB_4566.
- H2O + 1,4-beta-D-Xylan ⇌ D-xylose + 1,4-beta-D-Xylan in the intracellular. D-xylose xylohydrolase (EC 3.2.1.37), encoded by SinmeB_1729.

Genes: SinmeB_0118, SinmeB_2384, SinmeB_3523, SinmeB_2676, SinmeB_3994, SinmeB_3266, SinmeB_2638, SinmeB_3586, SinmeB_0704, SinmeB_0117, SinmeB_2811, SinmeB_1097, SinmeB_2720, SinmeB_1729, SinmeB_0305, SinmeB_2233, SinmeB_4283, SinmeB_4014, SinmeB_4981, SinmeB_0705, SinmeB_5530, SinmeB_2674, SinmeB_2673, SinmeB_4566, SinmeB_5936, SinmeB_2672, SinmeB_2675, SinmeB_4817, SinmeB_2677, SinmeB_4749, SinmeB_4951